SRR9206397.asm1 (Gibbons-Lab/2021_microbiome_course_data): Starch and sucrose metabolism
Organism: an organism or community that the file does not name
5 reactions and 6 genes.
The model file names no subsystems; reactions are grouped by the subsystem or pathway that their identifiers have in BiGG, VMH, KEGG or MetaCyc, so a group may be only a fragment of its pathway.

- Cellobiose + H2O ⇌ 2 D-Glucose in the cytosol. Beta-glucosidase (EC 3.2.1.21, 3.2.1.74), encoded by k141_115_99 or k141_57_6. KEGG R00306, R06104; MetaNetX MNXR96241.
- H2O + Maltose 6'-phosphate ⇌ D-Glucose 6-phosphate + D-Glucose in the cytosol. Maltose 6  phosphate glucosidase (EC 3.2.1.122), no gene assigned. Rhea 20421, 20422; KEGG R00838, R06115; MetaNetX MNXR101336.
- ATP + Cellobiose + H2O → ADP + D-Glucose 6-phosphate + D-Glucose + H+ in the cytosol. Beta-glucoside kinase, encoded by k141_145_76. MetaNetX MNXR96243.
- H2O + Maltose → 2 D-Glucose in the cytosol. Alpha glucosidase (EC 3.2.1.20), encoded by k141_39_4 or k141_49_45. KEGG R00028; MetaNetX MNXR101350.
- Beta D Glucose 1 phosphate → D-Glucose 6-phosphate in the cytosol. PGMT_2, encoded by k141_96_9.

Genes: k141_115_99, k141_57_6, k141_145_76, k141_39_4, k141_49_45, k141_96_9